One subsystem of AGORA2 Escherichia coli O104 H4 str Ec11 9941, a genome-scale metabolic model of Escherichia coli O104 H4 str Ec11 9941, version 2.01: 3 reactions and 9 genes.

reaction | equation | compartment | EC | gene rule | PMID
Superoxide Dismutase | 2 H+ + 2 superoxide => Hydrogen peroxide + O2 | cytosol | 1.15.1.1 | AK817_RS11790 or (AK817_RS25100 or WP_000007283.1) or AK817_RS25050 or WP_001297064.1 or WP_001296937.1 | -
hydrogen peroxide reductase (thioredoxin) | Hydrogen peroxide + Reduced thioredoxin => 2 H2O + Oxidized thioredoxin | cytosol | 1.11.1.7 | AK817_RS11095 | -
Hydrogen-Peroxide:Hydrogen-Peroxide Oxidoreductase Ec:1.11.1.6 | 2 Hydrogen peroxide => 2 H2O + O2 | cytosol | 1.11.1.6 | (AK817_RS25750 or AK817_RS12000) or (AK817_RS12000 or AK817_RS25750) | -

Genes: AK817_RS11790, AK817_RS25100, WP_000007283.1, AK817_RS25050, WP_001297064.1, WP_001296937.1, AK817_RS11095, AK817_RS25750, AK817_RS12000

Subsystem: ROS detoxification